One subsystem of Burkholderia_cepacia_R1808_SEED_model (yw595/SEED), a genome-scale metabolic model of Burkholderia cepacia: 3 reactions and 4 genes.

1. L-Valine:pyruvate aminotransferase, EC 2.6.1.66
   Pyruvate + L-Valine <=> L-Alanine + 3-Methyl-2-oxobutanoate  (cytosol)
   Genes: peg.2083

2. L-Alanine racemase, EC 5.1.1.1
   L-Alanine <=> D-Alanine  (cytosol)
   Genes: (peg.3317) or (peg.5538)

3. L-Valine:2-oxoglutarate aminotransferase, EC 2.6.1.6
   2-Oxoglutarate + L-Valine <=> L-Glutamate + 3-Methyl-2-oxobutanoate  (cytosol)
   Genes: peg.5109

Genes: peg.2083, peg.3317, peg.5538, peg.5109

Subsystem: Alanine biosynthesis